One subsystem of 2702.518 (emmamglass/bacterialvaginosis_interactions), a genome-scale metabolic model of Gardnerella vaginalis: 6 reactions and 11 genes.
The model file names no subsystems; reactions are grouped by the subsystem or pathway that their identifiers have in BiGG, VMH, KEGG or MetaCyc, so a group may be only a fragment of its pathway.
Identifiers like tto:Thethe_01622 are KEGG genes, often of other species, which seem to stand in for this genome's matching genes.

- D-Glucose + ATP <=> D-glucose-6-phosphate + ADP + H+ in the cytosol. Hexokinase (EC 2.7.1.1, 2.7.1.2), encoded by tto:Thethe_01622 or gvg:HMPREF0421_20897 or gvh:HMPREF9231_0053 or cth:Cthe_0390 or art:Arth_0580 or pmo:Pmob_0855.
- 6-O-phosphonato-alpha-D-glucopyranose => Inositol 3-phosphate in the cytosol. 1D-myo-inositol-3-phosphate lyase (isomerizing) (EC 5.5.1.4), encoded by gvh:HMPREF9231_1287.
- Inositol 3-phosphate + H2O => Phosphate + L-Inositol in the cytosol. Myo-Inositol-1(Or 4)-Monophosphatase (EC 3.1.3.25), encoded by gvg:HMPREF0421_20796.
- TTP + Glucose-1-phosphate <=> PPi + dTDPglucose in the cytosol. Dttp:Alpha-D-Glucose-1-Phosphate Thymidylyltransferase (EC 2.7.7.24), encoded by gvg:HMPREF0421_20399.
- dTDPglucose => H2O + dTDP-4-oxo-6-deoxy-D-glucose in the cytosol. Dtdp-Glucose 4,6-Dehydratase (EC 4.2.1.46), encoded by gvh:HMPREF9231_1155.
- dTDP-4-oxo-6-deoxy-D-glucose <=> dTDP-4-oxo-L-rhamnose in the cytosol. dTDP-4-dehydro-6-deoxy-D-glucose 3,5-epimerase (EC 5.1.3.13), encoded by mhos:CXR34_13810.

Subsystem: Streptomycin biosynthesis